methylaspartate cycle in an organism or community that the file does not name
Subsystem of R_gnavus (DriesClose/Validation-PaRMMoSaHN), a genome-scale metabolic model of an organism or community that the file does not name. It holds 18 reactions and 5 genes.

reaction | equation | compartment | EC | gene rule | PMID
L-Glutamate:NAD+ oxidoreductase (deaminating) | H2O + NAD + L-Glutamate <-> H+ + NH3 + NADH + 2-Oxoglutarate | cytosol | 1.4.1.3 | BPNJPA_06785 | -
acetyl-CoA:oxaloacetate C-acetyltransferase (thioester-hydrolysing) | H2O + Acetyl-CoA + Oxaloacetate -> H+ + CoA + Citrate | cytosol | 2.3.3.3, 2.3.3.16, 2.3.3.1, 4.1.3.7 | BPNJPA_09110 | -
citrate hydroxymutase | Citrate <-> Isocitrate | cytosol | 4.2.1.3, 4.2.1.4 | BPNJPA_03405 | -
Isocitrate:NADP+ oxidoreductase (decarboxylating) | NADP + Isocitrate -> CO2 + 2-Oxoglutarate + NADPH | cytosol | 1.1.1.42 | BPNJPA_09100 | -
Isocitrate:NADP+ oxidoreductase (decarboxylating) | NADP + Isocitrate <-> H+ + NADPH + Oxalosuccinate | cytosol | 1.1.1.42 | BPNJPA_09100 | -
oxalosuccinate carboxy-lyase (2-oxoglutarate-forming) | H+ + Oxalosuccinate -> CO2 + 2-Oxoglutarate | cytosol | 1.1.1.42 | BPNJPA_09100 | -
Isocitrate:NADP+ oxidoreductase | NADP + D-threo-Isocitric acid <-> H+ + NADPH + Oxalosuccinate | cytosol | 1.1.1.42 | BPNJPA_09100 | -
Isocitrate:NADP+ oxidoreductase | NADP + D-erythro-Isocitric acid <-> H+ + NADPH + Oxalosuccinate | cytosol | 1.1.1.42 | BPNJPA_09100 | -
isocitrate hydro-lyase (cis-aconitate-forming) | Isocitrate <-> H2O + cis-Aconitate | cytosol | 4.2.1.3, 4.2.1.4 | BPNJPA_03405 | -
citrate hydro-lyase (cis-aconitate-forming) | Citrate <-> H2O + cis-Aconitate | cytosol | 4.2.1.3, 4.2.1.4 | BPNJPA_03405 | -
isocitrate hydro-lyase (cis-aconitate-forming) | D-threo-Isocitric acid <-> H2O + cis-Aconitate | cytosol | 4.2.1.3, 4.2.1.4 | BPNJPA_03405 | -
isocitrate hydro-lyase (cis-aconitate-forming) | D-erythro-Isocitric acid <-> H2O + cis-Aconitate | cytosol | 4.2.1.3, 4.2.1.4 | BPNJPA_03405 | -
citrate hydroxymutase | Citrate <-> D-threo-Isocitric acid | cytosol | 4.2.1.3, 4.2.1.4 | BPNJPA_03405 | -
Isocitrate:NADP+ oxidoreductase (decarboxylating) | NADP + D-threo-Isocitric acid -> CO2 + 2-Oxoglutarate + NADPH | cytosol | 1.1.1.42 | BPNJPA_09100 | -
citrate hydroxymutase | Citrate <-> D-erythro-Isocitric acid | cytosol | 4.2.1.3, 4.2.1.4 | BPNJPA_03405 | -
Isocitrate:NADP+ oxidoreductase (decarboxylating) | NADP + D-erythro-Isocitric acid -> CO2 + 2-Oxoglutarate + NADPH | cytosol | 1.1.1.42 | BPNJPA_09100 | -
Propanoyl-CoA:carbon-dioxide ligase (ADP-forming) | ATP + H2CO3 + Propionyl-CoA -> Phosphate + H+ + ADP + D-methylmalonyl-CoA | cytosol | 6.4.1.3 | BPNJPA_07110 | -
butanoyl-CoA:carbon-dioxide ligase (ADP-forming) | 4 H+ + ATP + H2CO3 + Butyryl-CoA -> Phosphate + ADP + Ethylmalonyl-CoA | cytosol | 6.4.1.3 | BPNJPA_07110 | -

Genes: BPNJPA_06785, BPNJPA_09100, BPNJPA_09110, BPNJPA_03405, BPNJPA_07110